A KEGG organism pathway
Organism: Lacticaseibacillus paracasei LOCK919 (Prokaryotes > Bacteria > Bacilli > Lacticaseibacillus)
The steps and any description are KEGG's general ones. This genome's genes are matched to them by orthology.

Interactions and regulation (reference wiring, genes placed by orthology)
LOCK919_2611 [agrA] induces expression of LOCK919_2611 [agrA].
Oxygen activates LOCK919_0813 [ciaH].
LOCK919_0813 [ciaH] activates LOCK919_0812 [ciaR] by phosphorylation.
LOCK919_2611 [agrA] induces expression of LOCK919_2608 [blpA] and LOCK919_2607 [blpB].
LOCK919_0869 [luxS] is linked to R-THMF (relation type not given).
LOCK919_2817 [lacD]/LOCK919_0778 [lacD] inhibits LOCK919_0520 [ropB].
LOCK919_0553 [nisK] activates LOCK919_0552 [nisR] by phosphorylation.
LOCK919_0552 [nisR] induces expression of LOCK919_0553 [nisK] and LOCK919_0552 [nisR].

Genes
LOCK919_0869: S-ribosylhomocysteine lyase / Autoinducer-2 production protein LuxS [K07173; EC 4.4.1.21]
LOCK919_0283: Branched-chain amino acid ABC transporter, amino acid-binding protein [K01999]
LOCK919_0284: High-affinity branched-chain amino acid transport system permease protein LivH [K01997]
LOCK919_0285: Branched-chain amino acid transport system permease protein LivM [K01998]
LOCK919_0286: Branched-chain amino acid transport ATP-binding protein LivG [K01995]
LOCK919_0287: Branched-chain amino acid transport ATP-binding protein LivF [K01996]
LOCK919_2611: Three-component quorum-sensing regulatory system, response regulator [K07707]
LOCK919_0813: Hypothetical protein [K14982; EC 2.7.13.3]
LOCK919_0812: Two component system response regulator CiaR [K14983]
LOCK919_2244: Oligopeptide ABC transporter, periplasmic oligopeptide-binding protein OppA [K15580]
LOCK919_0194: Oligopeptide ABC transporter, periplasmic oligopeptide-binding protein OppA [K15580]
LOCK919_1388: Oligopeptide ABC transporter, periplasmic oligopeptide-binding protein OppA [K15580]
LOCK919_0330: Oligopeptide ABC transporter, periplasmic oligopeptide-binding protein OppA [K15580]
LOCK919_2067: Oligopeptide ABC transporter, periplasmic oligopeptide-binding protein OppA [K15580]
LOCK919_3059: Oligopeptide ABC transporter, periplasmic oligopeptide-binding protein OppA [K15580]
LOCK919_2243: Oligopeptide transport system permease protein OppB [K15581]
LOCK919_2066: Oligopeptide transport system permease protein OppB [K15581]
LOCK919_2242: Oligopeptide transport system permease protein OppC [K15582]
LOCK919_2065: Oligopeptide transport system permease protein OppC [K15582]
LOCK919_2241: Oligopeptide transport ATP-binding protein OppD [K15583]
LOCK919_2063: Oligopeptide transport ATP-binding protein OppD [K15583]
LOCK919_2240: Oligopeptide transport ATP-binding protein OppF [K10823]
LOCK919_2062: Oligopeptide transport ATP-binding protein OppF [K10823]
LOCK919_2608: Bacteriocin ABC-transporter, ATP-binding and permease component [K20344]
LOCK919_2607: Bacteriocin ABC-transporter, putative component [K20345]
LOCK919_0200: Positive transcriptional regulator, MutR family [K20373]
LOCK919_1779: Oligopeptide ABC transporter, periplasmic oligopeptide-binding protein OppA [K02035]
LOCK919_1781: Oligopeptide transport system permease protein OppB [K02033]
LOCK919_1780: Oligopeptide transport system permease protein OppC [K02034]
LOCK919_1783: Oligopeptide transport ATP-binding protein OppD [K02031]
LOCK919_1782: Oligopeptide transport ATP-binding protein OppF [K02032]
LOCK919_0520: Transcriptional regulator, xre family [K20375]
LOCK919_2817: Tagatose 1,6-diphosphate aldolase [K01635; EC 4.1.2.40]
LOCK919_0778: Tagatose 1,6-diphosphate aldolase [K01635; EC 4.1.2.40]
LOCK919_3164: Inner membrane protein translocase component YidC, short form OxaI-like protein [K03217]
LOCK919_1849: Inner membrane protein translocase component YidC, OxaA protein [K03217]
LOCK919_2529: Preprotein translocase subunit SecE [K03073]
LOCK919_1120: Preprotein translocase subunit SecG [K03075]
LOCK919_1258: Preprotein translocase subunit SecY [K03076]
LOCK919_2707: Preprotein translocase secY subunit [K03076]
LOCK919_0876: Preprotein translocase subunit YajC [K03210]
LOCK919_2913: Preprotein translocase subunit YajC [K03210]
LOCK919_1257: Protein export cytoplasm protein SecA2 ATPase RNA helicase [K03070; EC 7.4.2.8]
LOCK919_1074: Protein export cytoplasm protein SecA ATPase RNA helicase [K03070; EC 7.4.2.8]
LOCK919_1776: Signal recognition particle receptor protein FtsY [K03110]
LOCK919_1773: Signal recognition particle, subunit Ffh SRP54 [K03106; EC 3.6.5.4]
LOCK919_0553: Signal transduction histidine kinase [K20487; EC 2.7.13.3]
LOCK919_0552: DNA-binding response regulator, OmpR family [K20488]

This pathway is Quorum sensing - Lacticaseibacillus paracasei LOCK919.
KEGG pathway lcl02024
Class: Cellular Processes > Cellular community - prokaryotes

Quorum sensing (QS) is a regulatory system that allows bacteria to share information about cell density and adjust gene expression accordingly. All QS bacteria produce and release chemical signal molecules called autoinducers (AIs) that increase in concentration as a function of cell density. The most commonly studied AIs belong to one of the following three categories: acylated homoserine lactones, also referred to as AI-1, used by Gram-negative bacteria; peptide signals, used by Gram-positive bacteria; and AI-2, used by both Gram-negative and Gram-positive bacteria. QS can be divided into at least 4 steps: production of AIs by the bacterial cell; release of AIs, either actively or passively, into the surrounding environment; recognition of AIs by specific receptors; and leading to changes in gene regulation once they exceed a threshold concentration. The processes controlled by QS include virulence, competence, conjugation, antibiotic production, motility, sporulation, and biofilm formation.
